One subsystem of ST32122_grampos_2022gapclosed (jeremymchacon/comets_protocols), a genome-scale metabolic model of an organism or community that the file does not name: 4 reactions and 8 genes.
The model file names no subsystems; reactions are grouped by the subsystem or pathway that their identifiers have in BiGG, VMH, KEGG or MetaCyc, so a group may be only a fragment of its pathway.

- L-2-Amino-3-oxobutanoate + CoA => Acetyl-CoA + Glycine in the cytosol. Glycine C acetyltransferase  irreversible (EC 2.3.1.37), encoded by ST2767714157.
- L-Homoserine + NAD+ <=> L-Aspartate 4-semialdehyde + H+ + NADH in the cytosol. HSDx (EC 1.1.1.3), encoded by ST2767715991.
- L-Allo-threonine => Acetaldehyde + Glycine in the cytosol. L-allo-Threonine Aldolase (EC 4.1.2.5), encoded by G_ST2767716520 or ST2767716970 or ST2767721104.
- L-Threonine => Acetaldehyde + Glycine in the cytosol. Threonine aldolase (EC 4.1.2.5), encoded by G_ST2767715980 or ST2767716520 or ST2767716970 or ST2767721104 or ST2767722148.

Genes: ST2767714157, ST2767715991, G_ST2767716520, ST2767716970, ST2767721104, G_ST2767715980, ST2767716520, ST2767722148

Subsystem: Glycine, serine, alanine, and threonine metabolism